1206458.0 (lanl/friendlyNets): Reactions with no subsystem (part 1 of 2)
Organism: Novosphingobium sp. MBES04
306 reactions and 278 genes.

reaction | equation | compartment | EC | gene rule | PMID
rxn05250_c0: FACOAL160(ISO) | fa6 + ATP + CoA => AMP + fa6coa + PPi | cytosol | 6.2.1.3 | GAM04311.1 or GAM07019.1 or GAM03636.1 or GAM04257.1 or GAM03070.1 or GAM04541.1 or GAM04285.1 or GAM06783.1 or GAM03795.1 or GAM04334.1 or GAM04342.1 | -
rxn05457_c0: [Acyl-carrier-protein] acetyltransferase | Myristoyl-ACP + CoA <=> Myristoyl-CoA + ACP | cytosol | - | GAM07260.1 | -
rxn08441_c0: myristoyl-CoA hydrolase | H2O + Myristoyl-CoA => CoA + H+ + Myristic acid | cytosol | 3.1.2.2 | GAM03638.1 | -
rxn08839_c0: Lysophospholipase L2 (2-acylglycerophosphoethanolamine, n-C14:0) | 2-Acyl-sn-glycero-3-phosphoethanolamine tetradecanoyl + H2O <=> Myristic acid + H+ + Glycerophosphoethanolamine | cytosol | 3.1.1.5 | GAM05804.1 | -
rxn08807_c0: Lysophospholipase L1 (2-acylglycerophosphoethanolamine, n-C16:1) (periplasm) | 1-Acyl-sn-glycero-3-phosphoethanolamine hexadec-9-enoyl + H2O <=> Glycerophosphoethanolamine + hexadecenoate + H+ | cytosol | 3.1.1.5 | GAM05804.1 | -
rxn08838_c0: Lysophospholipase L2 (2-acylglycerophosphoethanolamine, n-C12:0) | 2-Acyl-sn-glycero-3-phosphoethanolamine dodecanoyl + H2O <=> H+ + Glycerophosphoethanolamine + ddca | cytosol | 3.1.1.5 | GAM05804.1 | -
rxn08809_c0: Lysophospholipase L1 (2-acylglycerophosphoethanolamine, n-C18:1) (periplasm) | L-2-Lysophosphatidylethanolamine + H2O <=> H+ + Glycerophosphoethanolamine + octadecenoate | cytosol | 3.1.1.5 | GAM05804.1 | -
rxn08841_c0: Lysophospholipase L2 (2-acylglycerophosphoethanolamine, n-C16:0) | 2-Acyl-sn-glycero-3-phosphoethanolamine (n-C16:0) + H2O <=> Palmitate + H+ + Glycerophosphoethanolamine | cytosol | 3.1.1.5 | GAM05804.1 | -
rxn08799_c0: Lysophospholipase L1 (2-acylglycerophosphotidate, n-C16:0) (periplasm) | 1-hexadecanoyl-sn-glycerol 3-phosphate + H2O <=> 2 H+ + Glycerol-3-phosphate + Palmitate | cytosol | 3.1.1.5 | GAM05804.1 | -
rxn10262_c0: isopentadecanoyl-CDPdiacylglycerol:sn-glycerol-3-phosphate 3-phosphatidyltransferase | Glycerol-3-phosphate + CDP-1,2-diisopentadecanoylglycerol <=> Diisopentadecanoylphosphatidylglycerophosphate + CMP | cytosol | 2.7.8.5 | GAM07082.1 | -
rxn08817_c0: Lysophospholipase L2 (2-acylglycerophosphotidate, n-C12:0) | 2-dodecanoyl-sn-glycerol 3-phosphate + H2O <=> ddca + 2 H+ + Glycerol-3-phosphate | cytosol | 3.1.1.5 | GAM05804.1 | -
rxn08796_c0: Lysophospholipase L1 (2-acylglycerophosphotidate, n-C12:0) (periplasm) | 1-dodecanoyl-sn-glycerol 3-phosphate + H2O <=> H+ + Glycerol-3-phosphate + ddca | cytosol | 3.1.1.5 | GAM05804.1 | -
rxn08823_c0: Lysophospholipase L2 (2-acylglycerophosphotidate, n-C18:1) | 2-octadec-11-enoyl-sn-glycerol 3-phosphate + H2O <=> octadecenoate + 2 H+ + Glycerol-3-phosphate | cytosol | 3.1.1.5 | GAM05804.1 | -
rxn08802_c0: Lysophospholipase L1 (2-acylglycerophosphotidate, n-C18:1) (periplasm) | 1-octadec-11-enoyl-sn-glycerol 3-phosphate + H2O <=> 2 H+ + Glycerol-3-phosphate + octadecenoate | cytosol | 3.1.1.5 | GAM05804.1 | -
rxn10263_c0: anteisopentadecanoyl-CDPdiacylglycerol:sn-glycerol-3-phosphate 3-phosphatidyltransferase | Glycerol-3-phosphate + CDP-1,2-dianteisopentadecanoylglycerol <=> Dianteisopentadecanoylphosphatidylglycerophosphate + CMP | cytosol | 2.7.8.5 | GAM07082.1 | -
rxn09111_c0: Phosphatidylglycerol synthase (n-C16:0) | CDP-1,2-dihexadecanoylglycerol + Glycerol-3-phosphate <=> Phosphatidylglycerophosphate dihexadecanoyl + CMP | cytosol | 2.7.8.5 | GAM07082.1 | -
rxn09114_c0: Phosphatidylglycerol synthase (n-C18:1) | CDP-1,2-dioctadec-11-enoylglycerol + Glycerol-3-phosphate <=> Phosphatidylglycerophosphate dioctadec-11-enoyl + CMP | cytosol | 2.7.8.5 | GAM07082.1 | -
rxn08822_c0: Lysophospholipase L2 (2-acylglycerophosphotidate, n-C18:0) | 2-octadecanoyl-sn-glycerol 3-phosphate + H2O <=> ocdca + 2 H+ + Glycerol-3-phosphate | cytosol | 3.1.1.5 | GAM05804.1 | -
rxn08801_c0: Lysophospholipase L1 (2-acylglycerophosphotidate, n-C18:0) (periplasm) | 1-octadecanoyl-sn-glycerol 3-phosphate + H2O <=> H+ + Glycerol-3-phosphate + ocdca | cytosol | 3.1.1.5 | GAM05804.1 | -
rxn10264_c0: isohexadecanoyl-CDPdiacylglycerol:sn-glycerol-3-phosphate 3-phosphatidyltransferase | Glycerol-3-phosphate + CDP-1,2-diisohexadecanoylglycerol <=> Diisohexadecanoylphosphatidylglycerophosphate + CMP | cytosol | 2.7.8.5 | GAM07082.1 | -
rxn08821_c0: Lysophospholipase L2 (2-acylglycerophosphotidate, n-C16:1) | 2-hexadec-9-enoyl-sn-glycerol 3-phosphate + H2O <=> 2 H+ + Glycerol-3-phosphate + hexadecenoate | cytosol | 3.1.1.5 | GAM05804.1 | -
rxn08546_c0: glycerol-3-phosphate acyltransferase (C12:0) | Glycerol-3-phosphate + Dodecanoyl-ACP => ACP + 1-dodecanoyl-sn-glycerol 3-phosphate | cytosol | 2.3.1.15 | GAM03918.1 or GAM07076.1 | -
rxn05459_c0: stearyl-ACP:[acyl-carrier-protein] transferase | Octodecanoyl-ACP + CoA + H+ <=> strcoa + ACP | cytosol | 2.3.1.3 | GAM07260.1 | -
rxn08017_c0: acyl-[acyl-carrier-protein] synthetase  (n-C16:1) | ATP + ACP + hexadecenoate => Hexadecenoyl-ACP + PPi + AMP + 2 H+ | cytosol | 6.2.1.20 | GAM03918.1 or GAM07076.1 | -
rxn08020_c0: laurate-[acyl-carrier-protein] ligase | ATP + ddca + ACP => PPi + AMP + H+ + Dodecanoyl-ACP | cytosol | 6.2.1.20 | GAM03918.1 or GAM07076.1 | -
rxn08015_c0: acyl-[acyl-carrier-protein] synthetase  (n-C14:1) | ATP + ACP + tetradecenoate => PPi + AMP + 2 H+ + Tetradecenoyl-ACP | cytosol | 6.2.1.20 | GAM03918.1 or GAM07076.1 | -
rxn08548_c0: glycerol-3-phosphate acyltransferase (C14:1) | Tetradecenoyl-ACP + 2 H+ + Glycerol-3-phosphate => ACP + 1-tetradec-7-enoyl-sn-glycerol 3-phosphate | cytosol | 2.3.1.15 | GAM03918.1 or GAM07076.1 | -
bio1: biomass | 0.0311453 Phosphatidylglycerol dioctadecanoyl + 0.00280616 Mn2+ + 0.0250106 core oligosaccharide lipid A + 0.00280616 Ca2+ + 0.0311453 Stearoylcardiolipin (B. subtilis) + 0.00280616 Calomide + 0.00280616 Tetrahydrofolate + 0.00280616 Ubiquinone-8 + 0.00280616 Heme + 0.00280616 Fe2+ + 0.0250106 Peptidoglycan polymer (n subunits) + 0.00280616 Menaquinone 8 + 0.00280616 Riboflavin + 0.00280616 NAD + 0.00280616 Siroheme + 40.1102 ATP + 0.219088 L-Glutamate + 0.0908319 UTP + 0.00280616 FMN + 0.00280616 Spermidine + 0.00280616 CoA + 0.0311453 phosphatidylethanolamine dioctadecanoyl + 0.00280616 Sulfate + 0.427934 L-Alanine + DNA replication + 0.00280616 Zn2+ + 0.211073 L-Threonine + 0.00280616 10-Formyltetrahydrofolate + 0.00280616 Pyridoxal phosphate + 0.00280616 BIOT + 0.00280616 ACP + 0.246697 L-Arginine + 0.00280616 S-Adenosyl-L-methionine + 0.0157642 TTP + Protein biosynthesis + 0.135407 GTP + 0.375389 L-Leucine + 0.00280616 GSH + 0.00280616 Co2+ + 0.00280616 Cu2+ + 0.200831 L-Aspartate + 0.184355 L-Proline + 0.0841036 CTP + 0.00280616 2-Demethylmenaquinone 8 + 0.241799 L-Isoleucine + 0.219088 L-Glutamine + 0.00280616 NADP + 0.00280616 5-Methyltetrahydrofolate + 0.50987 Glycine + 0.154519 L-Phenylalanine + RNA transcription + 0.00280616 Putrescine + 0.0162769 dCTP + 0.200831 L-Asparagine + 0.127801 L-Methionine + 0.00280616 UDP-N-acetylglucosamine + 0.0157642 dATP + 0.00280616 Cl- + 0.352233 L-Valine + 0.0250106 Bactoprenyl diphosphate + 0.120677 L-Tyrosine + 0.0472019 L-Tryptophan + 0.0162769 dGTP + 0.00280616 fe3 + 0.0761465 L-Cysteine + 0.00280616 TPP + 0.0792636 L-Histidine + 35.5403 H2O + 0.00280616 FAD + 0.179456 L-Serine + 0.00280616 K+ + 0.285438 L-Lysine + 0.00280616 Mg => Biomass + 0.00280616 apo-ACP + 40 ADP + 40 H+ + 0.4846 PPi + 39.9972 Phosphate + 0.00280616 Dimethylbenzimidazole + 0.0250106 Peptidoglycan polymer (n-1 subunits) + 0.00280616 Cobinamide | cytosol | - | - | -
rxn10199_c0: Peptidoglycan subunit synthesis | Peptidoglycan polymer (n-1 subunits) + Undecaprenyl-diphospho-N-acetylmuramoyl--N-acetylglucosamine-L-ala-D-glu-meso-2-6-diaminopimeloyl-D-ala-D-ala <=> Bactoprenyl diphosphate + Peptidoglycan polymer (n subunits) | cytosol | - | GAM03282.1 or GAM04968.1 or GAM07000.1 | -
rxn08798_c0: Lysophospholipase L1 (2-acylglycerophosphotidate, n-C14:1) (periplasm) | 1-tetradec-7-enoyl-sn-glycerol 3-phosphate + H2O => tetradecenoate + 2 H+ + Glycerol-3-phosphate | cytosol | 3.1.1.5 | GAM05804.1 | -
rxn08557_c0: glycerol-3-phosphate dehydrogenase (menaquinone-8) | Glycerol-3-phosphate + Menaquinone 8 => Glycerone-phosphate + Menaquinol 8 | cytosol | 1.1.99.5 | GAM05027.1 | -
rxn00743_c0: Glycerone phosphate phosphohydrolase (alkaline optimum) | H2O + Glycerone-phosphate => Phosphate + Glycerone | cytosol | 3.1.3.1, 3.1.3.2 | GAM03372.1 or GAM03458.1 or GAM05795.1 or GAM05794.1 | -
rxn08527_c0: fumarate reductase | Fumarate + Menaquinol 8 <=> Succinate + Menaquinone 8 | cytosol | 1.3.99.1 | (GAM06747.1 or GAM04351.1 or GAM04254.1) and GAM07208.1 and GAM07209.1 | -
rxn08528_c0: fumarate reductase | Fumarate + 2-Demethylmenaquinol 8 <=> Succinate + 2-Demethylmenaquinone 8 | cytosol | 1.3.99.1 | (GAM06747.1 or GAM04351.1 or GAM04254.1) and GAM07208.1 and GAM07209.1 | -
rxn08976_c0: quinone reductase | 2-Demethylmenaquinone 8 + NADH + H+ => 2-Demethylmenaquinol 8 + NAD | cytosol | 1.6.5.2, 1.6.5.3 | GAM06482.1 | -
rxn08657_c0: Glycolate oxidase | Glycolate + 2-Demethylmenaquinone 8 => Glyoxalate + 2-Demethylmenaquinol 8 | cytosol | - | GAM06746.1 or GAM06714.1 | -
rxn05734_c0: aldehyde dehydrogenase (glyoxylate, NAD) | H2O + NAD + Glyoxalate <=> Oxalate + NADH + 2 H+ | cytosol | - | GAM04221.1 or GAM06728.1 or GAM04346.1 or GAM05245.1 or GAM04481.1 or GAM04326.1 or GAM06785.1 or GAM04494.1 or GAM05246.1 or GAM06734.1 or GAM05533.1 or GAM05497.1 or GAM04943.1 or GAM06729.1 | -
rxn08655_c0: Glycolate oxidase | Glycolate + Ubiquinone-8 <=> Glyoxalate + Ubiquinol-8 | cytosol | - | GAM06746.1 or GAM06714.1 | -
rxn23589_c0: RXN-13329 | NH3 + Glyoxalate => H2O + Iminoglycine | cytosol | - | - | -
rxn10094_c0: S-adenosylmethione:2-demethylmenaquinone methyltransferase | S-Adenosyl-L-methionine + 2-Demethylmenaquinone 8 => S-Adenosyl-homocysteine + H+ + Menaquinone 8 | cytosol | - | - | -
rxn08971_c0: NADH dehydrogenase (menaquinone-8 & 0 protons) | Menaquinone 8 + NADH + H+ => Menaquinol 8 + NAD | cytosol | 1.6.5.3 | GAM06482.1 | -
rxn08336_c0: dihydroorotic acid (menaquinone-8) | S-Dihydroorotate + Menaquinone 8 => Orotate + Menaquinol 8 | cytosol | 1.3.3.1 | GAM04539.1 | -
rxn08901_c0: Malate dehydrogenase (menaquinone 8 as acceptor) | L-Malate + Menaquinone 8 => Oxaloacetate + Menaquinol 8 | cytosol | 1.1.99.16 | GAM04237.1 | -
rxn08793_c0: L-Lactate dehydrogenase (menaquinone) | L-Lactate + Menaquinone 8 => Pyruvate + Menaquinol 8 | cytosol | 1.1.2.3 | GAM05125.1 or GAM05126.1 | -
rxn00460_c0: UTP:pyruvate 2-O-phosphotransferase | UTP + Pyruvate => UDP + Phosphoenolpyruvate + H+ | cytosol | 2.7.1.40 | GAM03881.1 | -
rxn00411_c0: CTP:pyruvate 2-O-phosphotransferase | Pyruvate + CTP => Phosphoenolpyruvate + H+ + CDP | cytosol | 2.7.1.40 | GAM03881.1 | -
rxn08291_c0: D-Amino acid dehydrogenase | H2O + FAD + H+ + D-Alanine <=> NH3 + Pyruvate + FADH2 | cytosol | 1.4.99.1 | GAM05227.1 | -
rxn02185_c0: 2-Acetolactate pyruvate-lyase (carboxylating) | Pyruvate + 2-Hydroxyethyl-ThPP => TPP + ALCTT | cytosol | 2.2.1.6 | - | -
rxn03194_c0: (S)-2-Aceto-2-hydroxybutanoate pyruvate-lyase (carboxylating) | 2-Oxobutyrate + 2-Hydroxyethyl-ThPP <=> TPP + 2-Aceto-2-hydroxybutanoate | cytosol | 2.2.1.6 | GAM06964.1 and GAM06963.1 | -
rxn08656_c0: Glycolate oxidase | Glycolate + Menaquinone 8 => Glyoxalate + Menaquinol 8 | cytosol | - | GAM06746.1 or GAM06714.1 | -
rxn09113_c0: Phosphatidylglycerol synthase (n-C18:0) | Glycerol-3-phosphate + CDP-1,2-dioctadecanoylglycerol <=> Phosphatidylglycerophosphate dioctadecanoyl + CMP | cytosol | 2.7.8.5 | GAM07082.1 | -
rxn09106_c0: phosphatidylglycerol phosphate phosphatase (n-C18:0) | H2O + Phosphatidylglycerophosphate dioctadecanoyl => Phosphate + H+ + Phosphatidylglycerol dioctadecanoyl | cytosol | 3.1.3.27 | - | -
rxn10336_c0: stearoyl-cardiolipin synthase | 2 Phosphatidylglycerol dioctadecanoyl => Glycerol + Stearoylcardiolipin (B. subtilis) | cytosol | - | - | -
rxn08820_c0: Lysophospholipase L2 (2-acylglycerophosphotidate, n-C16:0) | 2-hexadecanoyl-sn-glycerol 3-phosphate + H2O <=> 2 H+ + Glycerol-3-phosphate + Palmitate | cytosol | 3.1.1.5 | GAM05804.1 | -
rxn09110_c0: Phosphatidylglycerol synthase (n-C14:1) | Glycerol-3-phosphate + CDP-1,2-ditetradec-7-enoylglycerol <=> Phosphatidylglycerophosphate ditetradec-7-enoyl + CMP | cytosol | 2.7.8.5 | GAM07082.1 | -
rxn08818_c0: Lysophospholipase L2 (2-acylglycerophosphotidate, n-C14:0) | 2-tetradecanoyl-sn-glycerol 3-phosphate + H2O <=> 2 H+ + Glycerol-3-phosphate + Myristic acid | cytosol | 3.1.1.5 | GAM05804.1 | -
rxn08668_c0: Glycerophosphodiester phosphodiesterase (Glycerophosphoserine) | Glycerophosphoserine + H2O <=> L-Serine + H+ + Glycerol-3-phosphate | cytosol | 3.1.4.46 | GAM04010.1 or GAM04008.1 or GAM03912.1 | -
rxn10231_c0: isohexadecanoyl-CDPdiacylglycerol-serine O-phosphatidyltransferase | CDP-1,2-diisohexadecanoylglycerol + L-Serine => Diisohexadecanoylphosphatidylserine + CMP + 2 H+ | cytosol | 2.7.8.8 | GAM07121.1 | -
rxn10237_c0: isohexadecanoyl-phosphatidylserine decarboxylase | 2 H+ + Diisohexadecanoylphosphatidylserine => Diisohexadecanoylphosphatidylethanolamine + CO2 | cytosol | 4.1.1.65 | GAM07122.1 | -
rxn10228_c0: isotetradecanoyl-CDPdiacylglycerol-serine O-phosphatidyltransferase | CDP-1,2-diisotetradecanoylglycerol + L-Serine => Diisotetradecanoylphosphatidylserine + CMP + 2 H+ | cytosol | 2.7.8.8 | GAM07121.1 | -
rxn10234_c0: isotetradecanoyl-phosphatidylserine decarboxylase | 2 H+ + Diisotetradecanoylphosphatidylserine => Diisotetradecanoylphosphatidylethanolamine + CO2 | cytosol | 4.1.1.65 | GAM07122.1 | -
rxn00953_c0: L-Serine hydro-lyase (adding homocysteine) | Homocysteine + L-Serine <=> Cystathionine + H2O | cytosol | 4.2.1.22 | GAM03232.1 | -
rxn00950_c0: Cystathionine L-homocysteine-lyase (deaminating) | H2O + Cystathionine => NH3 + Pyruvate + Homocysteine | cytosol | 4.4.1.8 | GAM05949.1 | -
rxn09206_c0: Phosphatidylserine syntase (n-C14:0) | CDP-1,2-ditetradecanoylglycerol + L-Serine => phosphatidylserine ditetradecanoyl + CMP + 2 H+ | cytosol | 2.7.8.8 | GAM07121.1 | -
rxn09198_c0: Phosphatidylserine decarboxylase (n-C14:0) | 2 H+ + phosphatidylserine ditetradecanoyl => phosphatidylethanolamine ditetradecanoyl + CO2 | cytosol | 4.1.1.65 | GAM07122.1 | -
rxn09209_c0: Phosphatidylserine syntase (n-C16:1) | CDP-1,2-dihexadec-9-enoylglycerol + L-Serine => phosphatidylserine dihexadec-9-enoyl + CMP + 2 H+ | cytosol | 2.7.8.8 | GAM07121.1 | -
rxn09201_c0: Phosphatidylserine decarboxylase (n-C16:1) | 2 H+ + phosphatidylserine dihexadec-9-enoyl => phosphatidylethanolamine dihexadec-9enoyl + CO2 | cytosol | 4.1.1.65 | GAM07122.1 | -
rxn10230_c0: anteisopentadecanoyl-CDPdiacylglycerol-serine O-phosphatidyltransferase | CDP-1,2-dianteisopentadecanoylglycerol + L-Serine => Dianteisopentadecanoylphosphatidylserine + CMP + 2 H+ | cytosol | 2.7.8.8 | GAM07121.1 | -
rxn10236_c0: anteisopentadecanoyl-phosphatidylserine decarboxylase | 2 H+ + Dianteisopentadecanoylphosphatidylserine => Dianteisopentadecanoylphosphatidylethanolamine + CO2 | cytosol | 4.1.1.65 | GAM07122.1 | -
rxn10227_c0: anteisoheptadecanoyl-CDPdiacylglycerol-serine O-phosphatidyltransferase | CDP-1,2-dianteisoheptadecanoylglycerol + L-Serine => Dianteisoheptadecanoylphosphatidylserine + CMP + 2 H+ | cytosol | 2.7.8.8 | GAM07121.1 | -
rxn10233_c0: anteisoheptadecanoyl-phosphatidylserine decarboxylase | 2 H+ + Dianteisoheptadecanoylphosphatidylserine => Dianteisoheptadecanoylphosphatidylethanolamine + CO2 | cytosol | 4.1.1.65 | GAM07122.1 | -
rxn09210_c0: Phosphatidylserine syntase (n-C18:0) | L-Serine + CDP-1,2-dioctadecanoylglycerol => CMP + 2 H+ + phosphatidylserine dioctadecanoyl | cytosol | 2.7.8.8 | GAM07121.1 | -
rxn09202_c0: Phosphatidylserine decarboxylase (n-C18:0) | phosphatidylserine dioctadecanoyl + 2 H+ => phosphatidylethanolamine dioctadecanoyl + CO2 | cytosol | 4.1.1.65 | GAM07122.1 | -
rxn09205_c0: Phosphatidylserine syntase (n-C12:0) | L-Serine + CDP-1,2-didodecanoylglycerol => CMP + 2 H+ + phosphatidylserine didodecanoyl | cytosol | 2.7.8.8 | GAM07121.1 | -
rxn09197_c0: Phosphatidylserine decarboxylase (n-C12:0) | phosphatidylserine didodecanoyl + 2 H+ => phosphatidylethanolamine didodecanoyl + CO2 | cytosol | 4.1.1.65 | GAM07122.1 | -
rxn10229_c0: isopentadecanoyl-CDPdiacylglycerol-serine O-phosphatidyltransferase | L-Serine + CDP-1,2-diisopentadecanoylglycerol => CMP + 2 H+ + Diisopentadecanoylphosphatidylserine | cytosol | 2.7.8.8 | GAM07121.1 | -
rxn10235_c0: isopentadecanoyl-phosphatidylserine decarboxylase | Diisopentadecanoylphosphatidylserine + 2 H+ => Diisopentadecanoylphosphatidylethanolamine + CO2 | cytosol | 4.1.1.65 | GAM07122.1 | -
rxn10226_c0: isoheptadecanoyl-CDPdiacylglycerol-serine O-phosphatidyltransferase | CDP-1,2-diisoheptadecanoylglycerol + L-Serine => Diisoheptadecanoylphosphatidylserine + CMP + 2 H+ | cytosol | 2.7.8.8 | GAM07121.1 | -
rxn10232_c0: isoheptadecanoyl-phosphatidylserine decarboxylase | 2 H+ + Diisoheptadecanoylphosphatidylserine => Diisoheptadecanoylphosphatidylethanolamine + CO2 | cytosol | 4.1.1.65 | GAM07122.1 | -
rxn09211_c0: Phosphatidylserine syntase (n-C18:1) | L-Serine + CDP-1,2-dioctadec-11-enoylglycerol => phosphatidylserine dioctadec-11-enoyl + CMP + 2 H+ | cytosol | 2.7.8.8 | GAM07121.1 | -
rxn09203_c0: Phosphatidylserine decarboxylase (n-C18:1) | 2 H+ + phosphatidylserine dioctadec-11-enoyl => phosphatidylethanolamine dioctadec-11-enoyl + CO2 | cytosol | 4.1.1.65 | GAM07122.1 | -
rxn09207_c0: Phosphatidylserine syntase (n-C14:1) | L-Serine + CDP-1,2-ditetradec-7-enoylglycerol => CMP + 2 H+ + phosphatidylserine ditetradec-7-enoyl | cytosol | 2.7.8.8 | GAM07121.1 | -
rxn09199_c0: Phosphatidylserine decarboxylase (n-C14:1) | phosphatidylserine ditetradec-7-enoyl + 2 H+ => phosphatidylethanolamine ditetradec-7-enoyl + CO2 | cytosol | 4.1.1.65 | GAM07122.1 | -
rxn09208_c0: Phosphatidylserine syntase (n-C16:0) | L-Serine + CDP-1,2-dihexadecanoylglycerol => CMP + 2 H+ + phosphatidylserine dihexadecanoyl | cytosol | 2.7.8.8 | GAM07121.1 | -
rxn09200_c0: Phosphatidylserine decarboxylase (n-C16:0) | phosphatidylserine dihexadecanoyl + 2 H+ => CO2 + phosphatidylethanolamine dihexadecanoyl | cytosol | 4.1.1.65 | GAM07122.1 | -
rxn08119_c0: apolipoprotein N-acyltransferase (phosphatidylethanolamine, periplasm) | applipoprotein + phosphatidylethanolamine dihexadecanoyl <=> Lipoprotein + H+ + 2-Acyl-sn-glycero-3-phosphoethanolamine (n-C16:0) | cytosol | - | GAM04055.1 | -
rxn08120_c0: apolipoprotein N-acyltransferase (phosphatidylglycerol, periplasm) | Phosphatidylglycerol dihexadecanoyl + applipoprotein <=> 2-Acyl-sn-glycero-3-phosphoglycerol hexadecanoyl + H+ + Lipoprotein | cytosol | - | GAM04055.1 | -
rxn08848_c0: Lysophospholipase L2 (2-acylglycerophosphoglycerol, n-C16:0) | H2O + 2-Acyl-sn-glycero-3-phosphoglycerol hexadecanoyl <=> H+ + Palmitate + Glycerophosphoglycerol | cytosol | 3.1.1.5 | GAM05804.1 | -
rxn08813_c0: Lysophospholipase L1 (2-acylglycerophosphoglycerol, n-C16:0) (periplasm) | 1-Acyl-sn-glycero-3-phosphoglycerol hexadecanoyl + H2O <=> H+ + Palmitate + Glycerophosphoglycerol | cytosol | 3.1.1.5 | GAM05804.1 | -
rxn08806_c0: Lysophospholipase L1 (2-acylglycerophosphoethanolamine, n-C16:0) (periplasm) | 1-Acyl-sn-glycero-3-phosphoethanolamine hexadecanoyl + H2O <=> H+ + Palmitate + Glycerophosphoethanolamine | cytosol | 3.1.1.5 | GAM05804.1 | -
rxn08844_c0: Lysophospholipase L2 (2-acylglycerophosphoethanolamine, n-C18:1) | 2-Acyl-sn-glycero-3-phosphoethanolamine octadec-11-enoyl + H2O <=> H+ + Glycerophosphoethanolamine + octadecenoate | cytosol | 3.1.1.5 | GAM05804.1 | -
rxn08843_c0: Lysophospholipase L2 (2-acylglycerophosphoethanolamine, n-C18:0) | 2-Acyl-sn-glycero-3-phosphoethanolamine (n-C18:0) + H2O <=> H+ + Glycerophosphoethanolamine + ocdca | cytosol | 3.1.1.5 | GAM05804.1 | -
rxn08804_c0: Lysophospholipase L1 (2-acylglycerophosphoethanolamine, n-C14:0) (periplasm) | 1-Acyl-sn-glycero-3-phosphoethanolamine tetradecanoyl + H2O <=> H+ + Glycerophosphoethanolamine + Myristic acid | cytosol | 3.1.1.5 | GAM05804.1 | -
rxn08803_c0: Lysophospholipase L1 (2-acylglycerophosphoethanolamine, n-C12:0) (periplasm) | 1-Acyl-sn-glycero-3-phosphoethanolamine dodecanoyl + H2O <=> H+ + Glycerophosphoethanolamine + ddca | cytosol | 3.1.1.5 | GAM05804.1 | -
rxn08805_c0: Lysophospholipase L1 (2-acylglycerophosphoethanolamine, n-C14:1) (periplasm) | 1-Acyl-sn-glycero-3-phosphoethanolamine tetradec-7-enoyl + H2O <=> H+ + Glycerophosphoethanolamine + tetradecenoate | cytosol | 3.1.1.5 | GAM05804.1 | -
rxn08842_c0: Lysophospholipase L2 (2-acylglycerophosphoethanolamine, n-C16:1) | 2-Acyl-sn-glycero-3-phosphoethanolamine hexadec-9-enoyl + H2O <=> H+ + Glycerophosphoethanolamine + hexadecenoate | cytosol | 3.1.1.5 | GAM05804.1 | -
rxn08814_c0: Lysophospholipase L1 (2-acylglycerophosphoglycerol, n-C16:1) (periplasm) | 1-Acyl-sn-glycero-3-phosphoglycerol hexadec-9-enoyl + H2O <=> H+ + Glycerophosphoglycerol + hexadecenoate | cytosol | 3.1.1.5 | GAM05804.1 | -
rxn08669_c0: Glycerophosphodiester phosphodiesterase (Glycerophosphoglycerol) | Glycerophosphoglycerol + H2O => Glycerol + H+ + Glycerol-3-phosphate | cytosol | 3.1.4.46 | GAM04010.1 or GAM04008.1 or GAM03912.1 | -
rxn10260_c0: anteisoheptadecanoyl-CDPdiacylglycerol:sn-glycerol-3-phosphate 3-phosphatidyltransferase | Glycerol-3-phosphate + CDP-1,2-dianteisoheptadecanoylglycerol <=> Dianteisoheptadecanoylphosphatidylglycerophosphate + CMP | cytosol | 2.7.8.5 | GAM07082.1 | -
rxn09109_c0: Phosphatidylglycerol synthase (n-C14:0) | Glycerol-3-phosphate + CDP-1,2-ditetradecanoylglycerol <=> Phosphatidylglycerophosphate ditetradecanoyl + CMP | cytosol | 2.7.8.5 | GAM07082.1 | -
rxn10259_c0: isoheptadecanoyl-CDPdiacylglycerol:sn-glycerol-3-phosphate 3-phosphatidyltransferase | Glycerol-3-phosphate + CDP-1,2-diisoheptadecanoylglycerol <=> Diisoheptadecanoylphosphatidylglycerophosphate + CMP | cytosol | 2.7.8.5 | GAM07082.1 | -
rxn08549_c0: glycerol-3-phosphate acyltransferase (C16:0) | Palmitoyl-ACP + 2 H+ + Glycerol-3-phosphate => ACP + 1-hexadecanoyl-sn-glycerol 3-phosphate | cytosol | 2.3.1.15 | GAM03918.1 or GAM07076.1 | -
rxn08800_c0: Lysophospholipase L1 (2-acylglycerophosphotidate, n-C16:1) (periplasm) | 1-hexadec-9-enoyl-sn-glycerol 3-phosphate + H2O <=> 2 H+ + Glycerol-3-phosphate + hexadecenoate | cytosol | 3.1.1.5 | GAM05804.1 | -
rxn10261_c0: isotetradecanoyl-CDPdiacylglycerol:sn-glycerol-3-phosphate 3-phosphatidyltransferase | Glycerol-3-phosphate + CDP-1,2-diisotetradecanoylglycerol <=> Diisotetradecanoylphosphatidylglycerophosphate + CMP | cytosol | 2.7.8.5 | GAM07082.1 | -
rxn08797_c0: Lysophospholipase L1 (2-acylglycerophosphotidate, n-C14:0) (periplasm) | H2O + 1-tetradecanoyl-sn-glycerol 3-phosphate <=> H+ + Glycerol-3-phosphate + Myristic acid | cytosol | 3.1.1.5 | GAM05804.1 | -
rxn09108_c0: Phosphatidylglycerol synthase (n-C12:0) | Glycerol-3-phosphate + CDP-1,2-didodecanoylglycerol <=> Phosphatidylglycerophosphate didodecanoyl + CMP | cytosol | 2.7.8.5 | GAM07082.1 | -
rxn09112_c0: Phosphatidylglycerol synthase (n-C16:1) | Glycerol-3-phosphate + CDP-1,2-dihexadec-9-enoylglycerol <=> Phosphatidylglycerophosphate dihexadec-9-enoyl + CMP | cytosol | 2.7.8.5 | GAM07082.1 | -
rxn08846_c0: Lysophospholipase L2 (2-acylglycerophosphoglycerol, n-C14:0) | 2-Acyl-sn-glycero-3-phosphoglycerol tetradecanoyl + H2O <=> H+ + Glycerophosphoglycerol + Myristic acid | cytosol | 3.1.1.5 | GAM05804.1 | -
rxn08845_c0: Lysophospholipase L2 (2-acylglycerophosphoglycerol, n-C12:0) | 2-Acyl-sn-glycero-3-phosphoglycerol dodecanoyl + H2O <=> H+ + ddca + Glycerophosphoglycerol | cytosol | 3.1.1.5 | GAM05804.1 | -
rxn08810_c0: Lysophospholipase L1 (2-acylglycerophosphoglycerol, n-C12:0) (periplasm) | 1-Acyl-sn-glycero-3-phosphoglycerol dodecanoyl + H2O <=> H+ + ddca + Glycerophosphoglycerol | cytosol | 3.1.1.5 | GAM05804.1 | -
rxn08815_c0: Lysophospholipase L1 (2-acylglycerophosphoglycerol, n-C18:0) (periplasm) | 1-Acyl-sn-glycero-3-phosphoglycerol octadecanoyl + H2O <=> H+ + ocdca + Glycerophosphoglycerol | cytosol | 3.1.1.5 | GAM05804.1 | -
rxn09128_c0: Phospholipase A1 (phosphatidate, n-C18:0) (periplasm) | 1,2-dioctadecanoyl-sn-glycerol 3-phosphate + H2O <=> H+ + ocdca + 2-octadecanoyl-sn-glycerol 3-phosphate | cytosol | 3.1.1.32 | GAM06469.1 | -
rxn08850_c0: Lysophospholipase L2 (2-acylglycerophosphoglycerol, n-C18:0) | 2-Acyl-sn-glycero-3-phosphoglycerol octadecanoyl + H2O <=> H+ + ocdca + Glycerophosphoglycerol | cytosol | 3.1.1.5 | GAM05804.1 | -
rxn08812_c0: Lysophospholipase L1 (2-acylglycerophosphoglycerol, n-C14:1) (periplasm) | 1-Acyl-sn-glycero-3-phosphoglycerol tetradec-7-enoyl + H2O <=> H+ + Glycerophosphoglycerol + tetradecenoate | cytosol | 3.1.1.5 | GAM05804.1 | -
rxn08851_c0: Lysophospholipase L2 (2-acylglycerophosphoglycerol, n-C18:1) | 2-Acyl-sn-glycero-3-phosphoglycerol octadec-11-enoyl + H2O <=> H+ + Glycerophosphoglycerol + octadecenoate | cytosol | 3.1.1.5 | GAM05804.1 | -
rxn08811_c0: Lysophospholipase L1 (2-acylglycerophosphoglycerol, n-C14:0) (periplasm) | 1-Acyl-sn-glycero-3-phosphoglycerol tetradecanoyl + H2O <=> H+ + Glycerophosphoglycerol + Myristic acid | cytosol | 3.1.1.5 | GAM05804.1 | -
rxn08816_c0: Lysophospholipase L1 (2-acylglycerophosphoglycerol, n-C18:1) (periplasm) | 1-Acyl-sn-glycero-3-phosphoglycerol octadec-11-enoyl + H2O <=> H+ + Glycerophosphoglycerol + octadecenoate | cytosol | 3.1.1.5 | GAM05804.1 | -
rxn08849_c0: Lysophospholipase L2 (2-acylglycerophosphoglycerol, n-C16:1) | 2-Acyl-sn-glycero-3-phosphoglycerol hexadec-9-enoyl + H2O <=> H+ + Glycerophosphoglycerol + hexadecenoate | cytosol | 3.1.1.5 | GAM05804.1 | -
rxn09450_c0: fatty-acid--CoA ligase (hexadecenoate), peroxisomal | ATP + CoA + hexadecenoate => Hexadecenoyl-CoA + PPi + AMP | cytosol | - | GAM04311.1 or GAM07019.1 or GAM03636.1 or GAM04257.1 or GAM03070.1 or GAM04541.1 or GAM04285.1 or GAM06783.1 or GAM03795.1 or GAM04334.1 or GAM04342.1 | -
rxn09448_c0: fatty-acid--CoA ligase (octadecenoate) | ATP + CoA + octadecenoate => Octadecenoyl-CoA + PPi + AMP | cytosol | - | GAM04311.1 or GAM07019.1 or GAM03636.1 or GAM04257.1 or GAM03070.1 or GAM04541.1 or GAM04285.1 or GAM06783.1 or GAM03795.1 or GAM04334.1 or GAM04342.1 | -
rxn13783_c0: DNA replication | => DNA replication | cytosol | - | GAM07353.1 or GAM06930.1 or GAM04586.1 or (GAM06168.1 and (GAM03322.1 or GAM03321.1) and (GAM06360.1 or GAM03553.1 or GAM05985.1 or GAM05986.1 or GAM07448.1 or GAM07604.1 or GAM07612.1 or GAM07459.1) and (GAM07185.1 or GAM03965.1) and GAM04908.1 and GAM03834.1 and (GAM07490.1 or GAM07631.1) and GAM06477.1 and GAM04690.1 and GAM06664.1 and GAM04907.1 and GAM03598.1 and GAM07255.1 and GAM04881.1 and GAM06769.1 and GAM07289.1) | -
rxn12637_c0: aminopeptidase | gly-asp-L + H2O <=> L-Aspartate + Glycine | cytosol | 3.4.13.18 | GAM04924.1 or GAM03836.1 or GAM04039.1 or GAM03699.1 or GAM04922.1 or GAM07354.1 | -
rxn12846_c0: Gly-Phe aminopeptidase | Gly-Phe + H2O <=> L-Phenylalanine + Glycine | cytosol | 3.4.11.2 | GAM04924.1 or GAM03836.1 or GAM04039.1 or GAM03699.1 or GAM04922.1 or GAM07354.1 | -
rxn12641_c0: aminopeptidase | L-alanylglycine + H2O <=> L-Alanine + Glycine | cytosol | 3.4.13.18 | GAM04924.1 or GAM03836.1 or GAM04039.1 or GAM03699.1 or GAM04922.1 or GAM07354.1 | -
rxn12847_c0: Gly-Try aminopeptidase | Gly-Tyr + H2O <=> L-Tyrosine + Glycine | cytosol | 3.4.11.2 | GAM04924.1 or GAM03836.1 or GAM04039.1 or GAM03699.1 or GAM04922.1 or GAM07354.1 | -
rxn12646_c0: aminopeptidase | Gly-Gln + H2O <=> Glycine + L-Glutamine | cytosol | 3.4.13.18 | GAM04924.1 or GAM03836.1 or GAM04039.1 or GAM03699.1 or GAM04922.1 or GAM07354.1 | -
rxn12844_c0: Gly-Cys aminopeptidase | Gly-Cys + H2O <=> Glycine + L-Cysteine | cytosol | 3.4.11.2 | GAM04924.1 or GAM03836.1 or GAM04039.1 or GAM03699.1 or GAM04922.1 or GAM07354.1 | -
rxn12634_c0: methionyl aminopeptidase | gly-glu-L + H2O <=> L-Glutamate + Glycine | cytosol | - | GAM04924.1 or GAM03836.1 or GAM04039.1 or GAM03699.1 or GAM04922.1 or GAM07354.1 | -
rxn01210_c0: 10-Formyltetrahydrofolate:L-glutamate ligase (ADP-forming) | 10-Formyltetrahydrofolate + ATP + L-Glutamate => 10-Formyl-THF-L-glutamate + ADP + Phosphate + H+ | cytosol | 6.3.2.12, 6.3.2.17 | GAM07161.1 and GAM07161.1 | -
rxn12640_c0: methionyl aminopeptidase | ala-L-glu-L + H2O <=> L-Glutamate + L-Alanine | cytosol | - | GAM04924.1 or GAM03836.1 or GAM04039.1 or GAM03699.1 or GAM04922.1 or GAM07354.1 | -
rxn02792_c0: gamma-glutamyltranspeptidase family protein | L-Glutamate + H+ + L-3-Cyanoalanine => gamma-Glutamyl-3-aminopropiononitrile + H2O + CO2 | cytosol | 2.3.2.2 | GAM05013.1 or GAM04540.1 or GAM05158.1 | -
rxn12644_c0: methionyl aminopeptidase | ala-L-Thr-L + H2O <=> L-Threonine + L-Alanine | cytosol | - | GAM04924.1 or GAM03836.1 or GAM04039.1 or GAM03699.1 or GAM04922.1 or GAM07354.1 | -
rxn12639_c0: aminopeptidase | Ala-Gln + H2O <=> L-Alanine + L-Glutamine | cytosol | 3.4.13.18 | GAM04924.1 or GAM03836.1 or GAM04039.1 or GAM03699.1 or GAM04922.1 or GAM07354.1 | -
rxn12633_c0: aminopeptidase | ala-L-asp-L + H2O <=> L-Alanine + L-Aspartate | cytosol | 3.4.13.18 | GAM04924.1 or GAM03836.1 or GAM04039.1 or GAM03699.1 or GAM04922.1 or GAM07354.1 | -
rxn12642_c0: aminopeptidase | Ala-His + H2O <=> L-Alanine + L-Histidine | cytosol | 3.4.13.18 | GAM04924.1 or GAM03836.1 or GAM04039.1 or GAM03699.1 or GAM04922.1 or GAM07354.1 | -
rxn12636_c0: methionyl aminopeptidase | met-L-ala-L + H2O + H+ <=> L-Alanine + L-Methionine | cytosol | - | GAM04924.1 or GAM03836.1 or GAM04039.1 or GAM03699.1 or GAM04922.1 or GAM07354.1 | -
rxn11251_c0: UDP-N-acetylmuramate-alanine ligase | ATP + L-Alanine + UDP-MurNAc => H2O + ADP + Phosphate + UDP-N-acetylmuramoyl-L-alanine | cytosol | - | - | -
rxn07439_c0: L-methionine:thioredoxin-disulfide S-oxidoreductase [L-methionine (R)-S-oxide-forming] | H2O + L-Methionine + trdox <=> L-Methionine (R)-S-oxide + trdrd | cytosol | 1.8.4.14 | GAM04607.1 | -
rxn05733_c0: O3-acetyl-L-serine:thiosulfate 2-amino-2-carboxyethyltransferase (reducing, L-cysteine-forming) | H2S2O3 + trdrd + O-Acetyl-L-serine => Sulfite + trdox + Acetate + H+ + L-Cysteine | cytosol | 2.5.1.47, 2.5.1.49 | GAM06876.1 | -
rxn07438_c0: peptide-methionine:thioredoxin-disulfide S-oxidoreductase | Peptide-L-methionine + H2O + trdox <=> Peptide-L-methionine (R)-S-oxide + trdrd | cytosol | 1.8.4.12 | GAM03283.1 or GAM04377.1 | -
rxn05256_c0: AMP,sulfite:thioredoxin-disulfide oxidoreductase(adenosine-5'-phosphosulfate-forming) | APS + trdrd => AMP + H+ + Sulfite + trdox | cytosol | 1.8.4.10 | GAM05940.1 | -
rxn09296_c0: hydrogen peroxide reductase (thioredoxin) | H2O2 + trdrd => 2 H2O + trdox | cytosol | 1.11.1.- | GAM04403.1 | -
rxn12635_c0: aminopeptidase | Gly-Met + H2O <=> Glycine + L-Methionine | cytosol | 3.4.13.18 | GAM04924.1 or GAM03836.1 or GAM04039.1 or GAM03699.1 or GAM04922.1 or GAM07354.1 | -
rxn12845_c0: Gly-Leu aminopeptidase | Gly-Leu + H2O <=> Glycine + L-Leucine | cytosol | 3.4.11.2 | GAM04924.1 or GAM03836.1 or GAM04039.1 or GAM03699.1 or GAM04922.1 or GAM07354.1 | -
rxn12645_c0: methionyl aminopeptidase | gly-asn-L + H2O <=> Glycine + L-Asparagine | cytosol | - | GAM04924.1 or GAM03836.1 or GAM04039.1 or GAM03699.1 or GAM04922.1 or GAM07354.1 | -
rxn04989_c0: L-phenylalanine,tetrahydrobiopterin:oxygen oxidoreductase(4-hydroxylating) | O2 + L-Phenylalanine + Tetrahydrobiopterin => 4a-Hydroxytetrahydrobiopterin + L-Tyrosine | cytosol | 1.14.16.1 | GAM05444.1 | -
rxn03236_c0: 4a-hydroxytetrahydrobiopterin hydro-lyase | 4a-Hydroxytetrahydrobiopterin <=> H2O + Dihydrobiopterin | cytosol | 4.2.1.96 | GAM03238.1 | -
rxn09240_c0: Sulfate adenyltransferase | GTP + Sulfate + H2O + ATP => GDP + APS + Phosphate + PPi + H+ | cytosol | - | GAM06393.1 and GAM06392.1 | -
rxn02898_c0: O-Succinylbenzoyl-CoA 1,4-dihydroxy-2-naphthoate-lyase | Succinylbenzoyl-CoA => 1-4-Dihydroxy-2-naphthoate + CoA | cytosol | 4.1.3.36 | GAM04263.1 | -
rxn10126_c0: succinate dehyrdogenase | FADH2 + Ubiquinone-8 => FAD + H+ + Ubiquinol-8 | cytosol | - | GAM07209.1 or GAM07208.1 | -
rxn08084_c0: 1-tetradecanoyl-sn-glycerol 3-phosphate O-acyltransferase (n-C14:0) | 1-tetradecanoyl-sn-glycerol 3-phosphate + H+ + Myristoyl-ACP => 1,2-ditetradecanoyl-sn-glycerol 3-phosphate + ACP | cytosol | 2.3.1.51 | GAM05811.1 or GAM04967.1 | -